Novobiocin biosynthesis - Neisseria meningitidis G2136 (serogroup B)
KEGG pathway nmd00401
Organism: Neisseria meningitidis G2136 (serogroup B) (Prokaryotes > Bacteria > Betaproteobacteria > Neisseria)
Projected from a reference pathway through KEGG orthologs, so not all of it need apply to this organism.
Only part of this genome's gene assignments is listed here.
Class: Metabolism > Biosynthesis of other secondary metabolites

Reactions:
  L-Tyrosine <=> 3-(4-Hydroxyphenyl)pyruvate. L-Tyrosine + 2-Oxoglutarate <=> 3-(4-Hydroxyphenyl)pyruvate + L-Glutamate (R00734, EC 2.6.1.57, 2.6.1.9). Catalysed by histidinol-phosphate aminotransferase: hisC (NMBG2136_1454); aromatic-amino-acid transaminase: NMBG2136_1554.
